One subsystem of GCF_023008265.1 (pascalaldo/bigg_models_data), a genome-scale metabolic model of an organism or community that the file does not name: 5 reactions and 1 gene.
The model file names no subsystems; reactions are grouped by the subsystem or pathway that their identifiers have in BiGG, VMH, KEGG or MetaCyc, so a group may be only a fragment of its pathway.

reaction | equation | compartment | EC | gene rule | PMID
Beta Alaninamide amidohydrolase | Beta Alaninamide + H2O => Beta-Alanine + Ammonium | cytosol | - | CLOINNGCF_023008265_17530 | -
Beta alanine L alanine dipeptidase | Beta alanylL alanine + H2O => D-Alanine + L-Alanine | cytosol | - | CLOINNGCF_023008265_17530 | -
Beta alanine beta alanine dipeptidase | Beta alanyl beta alanine + H2O => 2 D-Alanine | cytosol | - | CLOINNGCF_023008265_17530 | -
Beta alanine L glycine dipeptidase | Beta alanylL glycine + H2O => D-Alanine + Glycine | cytosol | - | CLOINNGCF_023008265_17530 | -
Beta alanine L leucine dipeptidase | Beta alanylL leucine + H2O => D-Alanine + L-Leucine | cytosol | - | CLOINNGCF_023008265_17530 | -

Subsystem: Alternate Carbon and Nitrogen source, Dipeptide Metabolism